Ubiquinone and other terpenoid-quinone biosynthesis in Staphylococcus aureus subsp aureus TCH70
Subsystem of AGORA2 Staphylococcus aureus subsp aureus TCH70, a genome-scale metabolic model of Staphylococcus aureus subsp aureus TCH70, version 2.01. It holds 24 reactions and 9 genes.

- 4-hydroxybenzoate + all-trans-Octaprenyl diphosphate -> 3-Octaprenyl-4-hydroxybenzoate + Diphosphate in the cytosol. Hydroxybenzoate octaprenyltransferase (EC 2.5.1.39), no gene assigned.
- 3-Octaprenyl-4-hydroxybenzoate + H+ -> 2-Octaprenylphenol + CO2 in the cytosol. Octaprenyl-hydroxybenzoate decarboxylase (EC 4.1.1.-), no gene assigned.
- 2-Octaprenylphenol + 2 ATP + 3 H2O + NAD+ -> 2-Octaprenyl-6-hydroxyphenol + 2 ADP + 3 H+ + NADH + 2 phosphate in the cytosol. 2-Octaprenylphenol hydroxylase (anaerobic), no gene assigned.
- 2-Octaprenyl-6-hydroxyphenol + S-Adenosyl-L-methionine -> 2-Octaprenyl-6-methoxyphenol + S-Adenosyl-L-homocysteine + H+ in the cytosol. 2-octaprenyl-6-hydroxyphenol methylase (EC 2.1.1.222, 2.1.1.64), no gene assigned.
- 2-Octaprenyl-6-methoxyphenol + 2 ATP + 3 H2O + NAD+ -> 2-Octaprenyl-6-methoxy-1,4-benzoquinol + 2 ADP + 3 H+ + NADH + 2 phosphate in the cytosol. 2-octaprenyl-6-methoxyphenol hydroxylase (anaerobic) (EC 1.14.13.-), no gene assigned.
- 2-Octaprenyl-6-methoxy-1,4-benzoquinol + S-Adenosyl-L-methionine -> 2-Octaprenyl-3-methyl-6-methoxy- 1,4-benzoquinol + S-Adenosyl-L-homocysteine + H+ in the cytosol. 2-Octaprenyl-6-methoxy-benzoquinol methylase (EC 2.1.1.201), no gene assigned.
- 2-Octaprenyl-3-methyl-6-methoxy- 1,4-benzoquinol + 2 ATP + 3 H2O + NAD+ -> 2-Octaprenyl-3-methyl-5-hydroxy-6-methoxy-1,4-benzoquinol + 2 ADP + 3 H+ + NADH + 2 phosphate in the cytosol. 2-Octaprenyl-3-methyl-6-methoxy-1,4-benzoquinol hydroxylase (anaerobic) (EC 1.14.13.-), no gene assigned.
- 2-Octaprenyl-3-methyl-5-hydroxy-6-methoxy-1,4-benzoquinol + S-Adenosyl-L-methionine -> S-Adenosyl-L-homocysteine + H+ + Ubiquinol-8 in the cytosol. 3-Dimethylubiquinonol 3-methyltransferase (EC 2.1.1.64), no gene assigned.
- S-Adenosyl-L-homocysteine + Menaquinol 7 + NADP+ -> 2-Demethylmenaquinone 7 + S-Adenosyl-L-methionine + NADPH in the cytosol. S-adenosylmethione,2-demthylmenaquinone methyltransferase (menaquinone 7), no gene assigned.
- 2-Demethylmenaquinone 7 + CO2 + NADH + Diphosphate -> 1,4-Dihydroxy-2-naphthoate + all-trans-Heptaprenyl diphosphate + NAD+ in the cytosol. 1,4-dihydroxy-2-naphthoate polyprenyltransferase (EC 2.5.1.74), no gene assigned.
- 1,4-Dihydroxy-2-naphthoate + all-trans-Octaprenyl diphosphate -> 2-Demethylmenaquinone 8 + CO2 + H+ + Diphosphate in the cytosol. 1,4-dihydroxy-2-naphthoate octaprenyltransferase, encoded by 548475.3.1272.peg.
- 2-Demethylmenaquinone 8 + S-Adenosyl-L-methionine <-> S-Adenosyl-L-homocysteine + H+ + Menaquinone 8 in the cytosol. S-adenosylmethione:2-demthylmenaquinone methyltransferase (menaquinone 8), encoded by 548475.3.396.peg.
- 1,4-Dihydroxy-2-naphthoate + H+ + all-trans-Octaprenyl diphosphate -> 2-Demethylmenaquinol 8 + CO2 + Diphosphate in the cytosol. 1,4-dihydroxy-2-naphthoate octaprenyltransferase (EC 2.5.1.74), no gene assigned.
- 2-Demethylmenaquinol 8 + S-Adenosyl-L-methionine -> S-Adenosyl-L-homocysteine + H+ + Menaquinol 8 in the cytosol. S-adenosylmethione:2-demthylmenaquinole methyltransferase (menaquinone 8) (EC 2.1.1.163), no gene assigned.
- 2-Oxoglutarate + H+ + Isochorismate <-> 2-Succinyl-6-hydroxy-2,4-cyclohexadiene-1-carboxylate + CO2 + Pyruvate in the cytosol. 2 succinyl 6 hydroxy 2 4 cyclohexadiene 1 carboxylate synthase (EC 4.2.99.20, 2.2.1.9), no gene assigned.
- 2-Succinyl-6-hydroxy-2,4-cyclohexadiene-1-carboxylate -> H2O + o-Succinylbenzoate in the cytosol. O-succinylbenzoate-CoA synthase (EC 4.2.1.-), encoded by 548475.3.778.peg.
- ATP + CoA + o-Succinylbenzoate -> AMP + Diphosphate + O-Succinylbenzoyl-CoA in the cytosol. o-succinylbenzoate-CoA ligase (EC 6.2.1.26), encoded by 548475.3.779.peg.
- H+ + O-Succinylbenzoyl-CoA -> 1,4-Dihydroxy-2-naphthoyl-CoA + H2O in the cytosol. 1,4-dihydroxy-2-naphthoyl-CoA synthase, encoded by HMPREF0773_RS24855.
- 1,4-Dihydroxy-2-naphthoyl-CoA + H2O -> CoA + 1,4-Dihydroxy-2-naphthoate + H+ in the cytosol. 1,4-dihydroxy-2-naphthoyl-CoA hydrolase, no gene assigned.
- O-Succinylbenzoyl-CoA -> CoA + 1,4-Dihydroxy-2-naphthoate in the cytosol. naphthoate synthase (EC 4.1.3.36), encoded by 548475.3.1276.peg.
- 4-hydroxybenzoate + Pyruvate <-> chorismate in the cytosol. 4-hydroxybenzoate:pyruvate ligase, reversible, no gene assigned.
- chorismate <-> Isochorismate in the cytosol. isochorismate synthase (EC 5.4.99.6), encoded by 548475.3.1273.peg.
- 2-Oxoglutarate + H+ + Isochorismate -> 2-Succinyl-5-enolpyruvyl-6-hydroxy-3-cyclohexene-1-carboxylate + CO2 in the cytosol. 2-succinyl-5-enolpyruvyl-6-hydroxy-3-cyclohexene-1-carboxylic-acid synthase (EC 2.2.1.9), encoded by 548475.3.1274.peg.
- 2-Succinyl-5-enolpyruvyl-6-hydroxy-3-cyclohexene-1-carboxylate -> 2-Succinyl-6-hydroxy-2,4-cyclohexadiene-1-carboxylate + Pyruvate in the cytosol. 2-succinyl-6-hydroxy-2,4-cyclohexadiene-1-carboxylate synthase (EC 4.2.99.20), encoded by 548475.3.1275.peg.